One subsystem of filtered-Reactions.tbl (DriesClose/Validation-PaRMMoSaHN), a genome-scale metabolic model of an organism or community that the file does not name: 3 reactions and 3 genes.

1. 3-oxoadipate:NAD+ oxidoreductase, EC 1.3.1.32
   H+ + NADH + Maleylacetate → NAD + 3-Oxoadipate  (cytosol)
   Genes: EGBHEG_04120 or EGBHEG_26430 or EGBHEG_26450

2. 3-oxoadipate:NADP+ oxidoreductase, EC 1.3.1.32
   H+ + NADPH + Maleylacetate → NADP + 3-Oxoadipate  (cytosol)
   Genes: EGBHEG_04120 or EGBHEG_26430 or EGBHEG_26450

3. maleylacetate reductase, EC 1.3.1.32
   H+ + NADH + 5-Methylmaleylacetate → NAD + 2-Methyl-3-oxoadipate  (cytosol)
   Genes: EGBHEG_04120 or EGBHEG_26430 or EGBHEG_26450

Subsystem: chlorosalicylate degradation